AGORA 1.03 Eubacterium eligens ATCC 27750: Terpenoid backbone biosynthesis
Organism: Eubacterium eligens ATCC 27750
13 reactions and 10 genes.

1. 1-deoxy-D-xylulose 5-phosphate synthase, EC 2.2.1.7
   Glyceraldehyde 3-phosphate + H+ + pyruvate => CO2 + 1-deoxy-D-xylulose 5-phosphate  (cytosol)
   Genes: 515620.4.peg.1014 or 515620.4.peg.494

2. 1-deoxy-D-xylulose reductoisomerase, reversible
   1-deoxy-D-xylulose 5-phosphate + H+ + NADPH <=> 2-C-methyl-D-erythritol 4-phosphate + NADP+  (cytosol)
   Genes: g.1895.peg.2248

3. 2-C-methyl-D-erythritol 4-phosphate cytidylyltransferase, EC 2.7.7.60
   2-C-methyl-D-erythritol 4-phosphate + CTP + H+ => 4-(cytidine 5-diphospho)-2-C-methyl-D-erythritol + Diphosphate  (cytosol)
   Genes: g.1895.peg.1920

4. 4-(cytidine 5-diphospho)-2-C-methyl-D-erythritol kinase, EC 2.7.1.148
   4-(cytidine 5-diphospho)-2-C-methyl-D-erythritol + ATP => 2-phospho-4-(cytidine 5-diphospho)-2-C-methyl-D-erythritol + ADP + H+  (cytosol)
   Genes: g.1895.peg.444

5. 2-C-methyl-D-erythritol 2,4-cyclodiphosphate synthase, EC 4.6.1.12
   2-phospho-4-(cytidine 5-diphospho)-2-C-methyl-D-erythritol => 2-C-methyl-D-erythritol 2,4-cyclodiphosphate + CMP  (cytosol)
   Genes: g.1895.peg.2510

6. 2C-methyl-D-erythritol 2,4 cyclodiphosphate dehydratase
   2-C-methyl-D-erythritol 2,4-cyclodiphosphate + NADH => 1-hydroxy-2-methyl-2-(E)-butenyl 4-diphosphate + H2O + NAD+  (cytosol)
   Genes: g.1895.peg.2415

7. 1-hydroxy-2-methyl-2-(E)-butenyl 4-diphosphate reductase (dmpp), EC 1.17.1.2
   1-hydroxy-2-methyl-2-(E)-butenyl 4-diphosphate + H+ + NADH => Dimethylallyl diphosphate + H2O + NAD+  (cytosol)
   Genes: g.1895.peg.2341 or g.1895.peg.2584

8. 4-hydroxy-3-methylbut-2-enyl diphosphate reductase (NADP), reversible
   1-hydroxy-2-methyl-2-(E)-butenyl 4-diphosphate + H+ + NADPH <=> Dimethylallyl diphosphate + H2O + NADP+  (cytosol)
   Genes: g.1895.peg.2584 or g.1895.peg.2341

9. 1-hydroxy-2-methyl-2-(E)-butenyl 4-diphosphate reductase (ipdp), EC 1.17.1.2
   1-hydroxy-2-methyl-2-(E)-butenyl 4-diphosphate + H+ + NADH => H2O + Isopentenyl diphosphate + NAD+  (cytosol)
   Genes: g.1895.peg.2341 or g.1895.peg.2584

10. geranylgeranyltranstransferase, EC 2.5.1.81
   2-trans,6-trans,10-trans-geranylgeranyl diphosphate(3-) + Isopentenyl diphosphate => all-trans-Pentaprenyl diphosphate + Diphosphate  (cytosol)
   Genes: g.1895.peg.1820

11. trans-pentaprenyltranstransferase, EC 2.5.1.-
   Isopentenyl diphosphate + all-trans-Pentaprenyl diphosphate => all-trans-Hexaprenyl diphosphate + Diphosphate  (cytosol)
   Genes: g.1895.peg.1820

12. trans-hexaprenyltranstransferase, EC 2.5.1.-
   all-trans-Hexaprenyl diphosphate + Isopentenyl diphosphate => all-trans-Heptaprenyl diphosphate + Diphosphate  (cytosol)
   Genes: g.1895.peg.1820 and unknown gene

13. isopentenyl-diphosphateNAD(P)+ oxidoreductase
   1-hydroxy-2-methyl-2-(E)-butenyl 4-diphosphate + H+ + NADPH => H2O + Isopentenyl diphosphate + NADP+  (cytosol)
   Genes: g.1895.peg.2341 or g.1895.peg.2584

Genes: g.1895.peg.444, g.1895.peg.2341, g.1895.peg.2584, g.1895.peg.2248, 515620.4.peg.1014, 515620.4.peg.494, g.1895.peg.1820, g.1895.peg.2415, g.1895.peg.2510, g.1895.peg.1920